One subsystem of Gut microbiome atlas model msp_0881, a genome-scale metabolic model of Haemophilus parainfluenzae (metagenomic species pangenome msp_0881): 3 reactions.
The model file names no subsystems; reactions are grouped by the subsystem or pathway that their identifiers have in BiGG, VMH, KEGG or MetaCyc, so a group may be only a fragment of its pathway.

1. Retinol:NAD+ oxidoreductase, EC 1.1.1.105, 1.1.1.1
   NADH + H+ + Retinal => NAD + Retinol  (cytosol)

2. phosphatidylcholine:retinol O-acyltransferase, EC 2.3.1.135
   Retinol + Lecithin <=> 3-Lysolecithin + Retinyl ester  (cytosol)

3. phosphatidylcholine:retinol O-acyltransferase, EC 2.3.1.135
   11-cis-Retinol + Palmitoylphosphatidylcholine <=> 11-cis-Retinyl palmitate + 3-Lysolecithin  (cytosol)

Subsystem: Retinol metabolism